De Novo Triacylglycerol Biosynthesis TG(20:0/20:3(5Z,8Z,11Z)/22:4(7Z,10Z,13Z,16Z)) (SMP0076238, PW077254)

Organism: Bos taurus
Category: Metabolic

Summary:
A triglyceride (TG, triacylglycerol, TAG, or triacylglyceride) is an ester derived from glycerol and three fatty acids. Triglycerides are the main constituents of body fat in humans and other animals, as well as vegetable fat. They are also present in the blood to enable the bidirectional transference of adipose fat and blood glucose from the liver, and are a major component of human skin oils (Wikipedia). De novo biosynthesis of triglycerides is also known as the phosphatidic acid pathway, and it is mainly associated with the liver and adipose tissue. All membrane-localized enzymes are coloured dark green in the image. First, dihydroxyacetone phosphate (or glycerone phosphate) from glycolysis is used by the cytosolic enzyme glycerol-3-phosphate dehydrogenase [NAD(+)] to synthesize sn-glycerol 3-phosphate. Second, the mitochondrial outer membrane enzyme glycerol-3-phosphate acyltransferase esterifies an acyl-group to the sn-1 position of sn-glycerol 3-phosphate to form 1-acyl-sn-glycerol 3-phosphate (lysophosphatidic acid or LPA). The next three steps are localized to the endoplasmic reticulum membrane. The enzyme 1-acyl-sn-glycerol-3-phosphate acyltransferase converts LPA into phosphatidic acid (1,2-diacyl-sn-glycerol 3-phosphate) by esterifying an acyl-group to the sn-2 position of the glycerol backbone. Next, magnesium-dependent phosphatidate phosphatase catalyzes the conversion of phosphatidic acid into diacylglycerol. Last, the enzyme diacylglycerol O-acyltransferase synthesizes triacylglycerol from diacylglycerol and a fatty acyl-CoA.

Steps:
1. NADH + Dihydroxyacetone phosphate + Hydrogen Ion => NAD + Glycerol 3-phosphate; catalyst: Glycerol-3-phosphate dehydrogenase [NAD(+)], cytoplasmic (GPD1)
2. Eicosanoyl-CoA + Glycerol 3-phosphate => Coenzyme A + LPA(20:0/0:0); catalyst: Dihydroxyacetone phosphate acyltransferase (GNPAT)
3. Transport: LPA(20:0/0:0) [Mitochondrial Outer Membrane] => LPA(20:0/0:0) [Endoplasmic Reticulum Membrane]
4. LPA(20:0/0:0) + Meadoyl-CoA => Coenzyme A + PA(20:0/20:3(5Z,8Z,11Z)); catalyst: 1-acyl-sn-glycerol-3-phosphate acyltransferase alpha (AGPAT1)
5. PA(20:0/20:3(5Z,8Z,11Z)) + Water => DG(20:0/20:3(5Z,8Z,11Z)/0:0) + Phosphate; catalyst: Lipin 1 (LPIN1)
6. DG(20:0/20:3(5Z,8Z,11Z)/0:0) + Adrenoyl-CoA => Coenzyme A + TG(20:0/20:3(5Z,8Z,11Z)/22:4(7Z,10Z,13Z,16Z)); catalyst: Diacylglycerol O-acyltransferase 1 (DGAT1)

Linked pathways:
Glycolysis via Dihydroxyacetone phosphate

Proteins:
Glycerol-3-phosphate dehydrogenase [NAD(+)], cytoplasmic (GPD1, Q5EA88); Dihydroxyacetone phosphate acyltransferase (GNPAT, A4IF87); Lipin 1 (LPIN1, E1BPE8); Diacylglycerol O-acyltransferase 1 (DGAT1, Q8MK44); 1-acyl-sn-glycerol-3-phosphate acyltransferase alpha (AGPAT1, Q95JH2)

Metabolites:
Adrenoyl-CoA; Coenzyme A; DG(20:0/20:3(5Z,8Z,11Z)/0:0); Dihydroxyacetone phosphate; Eicosanoyl-CoA; Glycerol 3-phosphate; Hydrogen Ion; LPA(20:0/0:0); Meadoyl-CoA; NAD; NADH; PA(20:0/20:3(5Z,8Z,11Z)); Phosphate; TG(20:0/20:3(5Z,8Z,11Z)/22:4(7Z,10Z,13Z,16Z)); Water